A KEGG organism pathway
Organism: Leptotrichia sp. oral taxon 212 (Prokaryotes > Bacteria > Fusobacteriota > Leptotrichia)
The steps and any description are KEGG's general ones. This genome's genes are matched to them by orthology.

Reaction sequence 1:
1. L-Aspartate => 4-Phospho-L-aspartate. ATP + L-Aspartate <=> ADP + 4-Phospho-L-aspartate (R00480, EC 2.7.2.4). Catalysed by aspartate kinase: AMK43_06610, AMK43_07690.
2. 4-Phospho-L-aspartate => L-Aspartate 4-semialdehyde. L-Aspartate 4-semialdehyde + Orthophosphate + NADP+ <=> 4-Phospho-L-aspartate + NADPH + H+ (R02291, EC 1.2.1.11). Catalysed by aspartate-semialdehyde dehydrogenase: AMK43_07675.
3. L-Aspartate 4-semialdehyde <=> L-Homoserine. L-Homoserine + NAD+ <=> L-Aspartate 4-semialdehyde + NADH + H+ (R01773, EC 1.1.1.3). Catalysed by homoserine dehydrogenase: AMK43_06615. Alternatively: L-Homoserine + NADP+ <=> L-Aspartate 4-semialdehyde + NADPH + H+ (R01775, EC 1.1.1.3). Catalysed by homoserine dehydrogenase: AMK43_06615.
4. L-Homoserine => O-Phospho-L-homoserine. ATP + L-Homoserine <=> ADP + O-Phospho-L-homoserine (R01771, EC 2.7.1.39). Catalysed by homoserine kinase: AMK43_04985.
5. O-Phospho-L-homoserine => L-Threonine. O-Phospho-L-homoserine + H2O <=> L-Threonine + Orthophosphate (R01466, EC 4.2.3.1). Catalysed by threonine synthase: AMK43_06095.

Further reactions:
- Glycine <=> L-Serine. 5,10-Methylenetetrahydrofolate + Glycine + H2O <=> Tetrahydrofolate + L-Serine (R00945, EC 2.1.2.1). Catalysed by glycine hydroxymethyltransferase: glyA (AMK43_07740).
- L-Serine => Pyruvate. L-Serine <=> Pyruvate + Ammonia (R00220, EC 4.3.1.17, 4.3.1.19). Catalysed by L-serine dehydratase: AMK43_04955; threonine dehydratase: AMK43_08115.
- 3-Phospho-D-glycerate <=> 3-Phosphonooxypyruvate. 3-Phospho-D-glycerate + NAD+ <=> 3-Phosphonooxypyruvate + NADH + H+ (R01513, EC 1.1.1.95). Catalysed by D-3-phosphoglycerate dehydrogenase / 2-oxoglutarate reductase: AMK43_05840.
- Dihydrolipoylprotein => Lipoylprotein. Dihydrolipoylprotein + NAD+ <=> Lipoylprotein + NADH + H+ (R03815, EC 1.8.1.4). Catalysed by dihydrolipoyl dehydrogenase: AMK43_02735.
- L-Threonine <=> Glycine. L-Threonine <=> Glycine + Acetaldehyde (R00751, EC 4.1.2.48). Catalysed by threonine aldolase: AMK43_01260.
- Glycine <=> L-Allothreonine. L-Allothreonine <=> Glycine + Acetaldehyde (R06171, EC 4.1.2.48). Catalysed by threonine aldolase: AMK43_01260.
- L-Allothreonine => L-2-Amino-3-oxobutanoic acid. L-Allothreonine + NADP+ <=> L-2-Amino-3-oxobutanoic acid + NADPH + H+ (R10851, EC 1.1.1.381). Catalysed by 3-hydroxy acid dehydrogenase / malonic semialdehyde reductase: AMK43_04635.
- L-Threonine => 2-Oxobutanoate. L-Threonine <=> 2-Oxobutanoate + Ammonia (R00996, EC 4.3.1.19). Catalysed by threonine dehydratase: AMK43_08115.
- L-Serine <=> D-Serine (R00589, EC 5.1.1.10). Catalysed by amino-acid racemase: AMK43_08095.
- L-Serine => L-Tryptophan. L-Serine + Indoleglycerol phosphate <=> L-Tryptophan + D-Glyceraldehyde 3-phosphate + H2O (R02722, EC 4.2.1.20). Catalysed by tryptophan synthase alpha chain: AMK43_01655; tryptophan synthase beta chain: AMK43_01660.
- 2-Phospho-D-glycerate <=> 3-Phospho-D-glycerate (R01518, EC 5.4.2.11, 5.4.2.12). Catalysed by 2,3-bisphosphoglycerate-dependent phosphoglycerate mutase: gpmA (AMK43_00755); 2,3-bisphosphoglycerate-independent phosphoglycerate mutase: AMK43_08860.

Compounds on the reference map, across all species:
CO2; Ammonia; Pyruvate; Glycine; Glyoxylate; L-Aspartate; L-Serine; L-Tryptophan; L-Cysteine; Tetrahydrofolate; 2-Oxobutanoate; Choline; 5,10-Methylenetetrahydrofolate; Hydroxypyruvate; L-Threonine; 3-Phospho-D-glycerate; Sarcosine; D-Glycerate; L-Homoserine; Creatine; 5-Aminolevulinate; L-Aspartate 4-semialdehyde; Methylglyoxal; Betaine aldehyde; Guanidinoacetate; 2-Phospho-D-glycerate; Betaine; D-Serine; 1,3-Diaminopropane; O-Phospho-L-serine; N,N-Dimethylglycine; O-Phospho-L-homoserine; [Protein]-S8-aminomethyldihydrolipoyllysine; Aminoacetone; Lipoylprotein; L-Cystathionine; Phosphatidylserine; Dihydrolipoylprotein; 4-Phospho-L-aspartate; (R)-1-Aminopropan-2-ol; 3-Phosphonooxypyruvate; L-2,4-Diaminobutanoate; L-2-Amino-3-oxobutanoic acid; L-Allothreonine; Ectoine; N(gamma)-Acetyldiaminobutyrate; 5-Hydroxyectoine; N(alpha)-Acetyl-L-2,4-diaminobutyrate

The pathway described above: Glycine, serine and threonine metabolism - Leptotrichia sp. oral taxon 212
KEGG pathway leo00260
Class: Metabolism > Amino acid metabolism

Serine is derived from 3-phospho-D-glycerate, an intermediate of glycolysis, and glycine is derived from serine. Threonine is an essential amino acid, which animals cannot synthesize. In bacteria and plants, threonine is derived from aspartate.

Modules complete in this genome:
- Threonine biosynthesis, aspartate => homoserine => threonine (M00018)

Related pathways:
- Glycolysis / Gluconeogenesis; Citrate cycle (TCA cycle); Purine metabolism; Alanine, aspartate and glutamate metabolism; Cysteine and methionine metabolism; Valine, leucine and isoleucine biosynthesis; Lysine biosynthesis; Arginine and proline metabolism; Cyanoamino acid metabolism; D-Amino acid metabolism; Glycerophospholipid metabolism; Pyruvate metabolism; Glyoxylate and dicarboxylate metabolism; Propanoate metabolism; Methane metabolism; Porphyrin metabolism; Sulfur metabolism
